# Nucleotide metabolism - Methanobacterium aridiramus
KEGG pathway mrid01232
Organism: Methanobacterium aridiramus (Prokaryotes > Archaea > Methanobacteriota > Methanobacterium)
Derived from the reference map by orthology, which does not show that the pathway is active here.
Only part of this genome's gene assignments is listed here.
Class: Pathway map

Pyrimidine ribonucleotide biosynthesis, UMP => UDP/UTP,CDP/CTP (module M00052, partly present)
1. UMP <=> UDP. ATP + UMP <=> ADP + UDP (R00158, EC 2.7.4.22). Catalysed by uridylate kinase: pyrH (FGU46_03485).
2. UDP <=> UTP. Reaction R00156.
3. UTP => CTP. ATP + UTP + Ammonia <=> ADP + Orthophosphate + CTP (R00571, EC 6.3.4.2). Catalysed by CTP synthase: pyrG (FGU46_00845). Alternatively: ATP + UTP + L-Glutamine + H2O <=> ADP + Orthophosphate + CTP + L-Glutamate (R00573, EC 6.3.4.2). Catalysed by CTP synthase: pyrG.
4. CTP <=> CDP. Reaction R00570.

Further reactions
* dTMP => dTDP. ATP + dTMP <=> ADP + dTDP (R02094, EC 2.7.4.9). Catalysed by dTMP kinase: tmk (FGU46_07370).
* IMP => Inosine. IMP + H2O <=> Inosine + Orthophosphate (R01126, EC 3.1.3.5). Catalysed by 5'/3'-nucleotidase: surE (FGU46_05000).
* AMP => Adenosine. AMP + H2O <=> Adenosine + Orthophosphate (R00183, EC 3.1.3.5). Catalysed by 5'/3'-nucleotidase: surE.
* IMP => Xanthosine 5'-phosphate. IMP + NAD+ + H2O <=> Xanthosine 5'-phosphate + NADH + H+ (R01130, EC 1.1.1.205). Catalysed by IMP dehydrogenase: guaB (FGU46_09760).
* GMP => Guanosine. GMP + H2O <=> Guanosine + Orthophosphate (R01227, EC 3.1.3.5). Catalysed by 5'/3'-nucleotidase: surE.
* Adenine => Hypoxanthine. Adenine + H2O <=> Hypoxanthine + Ammonia (R01244, EC 3.5.4.2). Catalysed by adenine deaminase: ade (FGU46_03545).
* dGMP => Deoxyguanosine. dGMP + H2O <=> Deoxyguanosine + Orthophosphate (R01968, EC 3.1.3.5). Catalysed by 5'/3'-nucleotidase: surE.
* Cytosine => Uracil. Cytosine + H2O <=> Uracil + Ammonia (R00974, EC 3.5.4.1). Catalysed by cytosine/creatinine deaminase: FGU46_04515.
* Uracil => UMP. UMP + Diphosphate <=> Uracil + 5-Phospho-alpha-D-ribose 1-diphosphate (R00966, EC 2.4.2.9). Catalysed by uracil phosphoribosyltransferase: upp (FGU46_06645).
* UMP => Uridine. UMP + H2O <=> Uridine + Orthophosphate (R00963, EC 3.1.3.5). Catalysed by 5'/3'-nucleotidase: surE.
* CMP => Cytidine. CMP + H2O <=> Cytidine + Orthophosphate (R00511, EC 3.1.3.5). Catalysed by 5'/3'-nucleotidase: surE.
* dUMP => dUDP. ATP + dUMP <=> ADP + dUDP (R02098, EC 2.7.4.9). Catalysed by dTMP kinase: tmk.
* dUMP => Deoxyuridine. dUMP + H2O <=> Deoxyuridine + Orthophosphate (R02102, EC 3.1.3.5). Catalysed by 5'/3'-nucleotidase: surE.
* dCMP => Deoxycytidine. dCMP + H2O <=> Deoxycytidine + Orthophosphate (R01664, EC 3.1.3.5). Catalysed by 5'/3'-nucleotidase: surE.
* dTMP => Thymidine. dTMP + H2O <=> Thymidine + Orthophosphate (R01569, EC 3.1.3.5). Catalysed by 5'/3'-nucleotidase: surE.
* Xanthosine 5'-phosphate => Xanthosine. Xanthosine 5'-phosphate + H2O <=> Xanthosine + Orthophosphate (R02719, EC 3.1.3.5). Catalysed by 5'/3'-nucleotidase: surE.
* ATP => dATP. ATP + Formate <=> dATP + CO2 + H2O (R11634, EC 1.1.98.6). Catalysed by ribonucleoside-triphosphate reductase (formate): nrdD (FGU46_04520).
* GTP => dGTP. GTP + Formate <=> dGTP + CO2 + H2O (R11633, EC 1.1.98.6). Catalysed by ribonucleoside-triphosphate reductase (formate): nrdD.
* UTP => dUTP. UTP + Formate <=> dUTP + CO2 + H2O (R11635, EC 1.1.98.6). Catalysed by ribonucleoside-triphosphate reductase (formate): nrdD.
* CTP => dCTP. CTP + Formate <=> dCTP + CO2 + H2O (R11636, EC 1.1.98.6). Catalysed by ribonucleoside-triphosphate reductase (formate): nrdD.
* 2'-Deoxyinosine 5'-phosphate => Deoxyinosine. 2'-Deoxyinosine 5'-phosphate + H2O <=> Deoxyinosine + Orthophosphate (R12958, EC 3.1.3.5). Catalysed by 5'/3'-nucleotidase: surE.
* XTP => XDP. XTP + H2O <=> XDP + Orthophosphate (R12589, EC 3.6.1.73). Catalysed by inosine/xanthosine triphosphatase: yjjX (FGU46_08735).
* ITP => IDP. ITP + H2O <=> IDP + Orthophosphate (R00719, EC 3.6.1.73). Catalysed by inosine/xanthosine triphosphatase: yjjX.
* dAMP => Deoxyadenosine. dAMP + H2O <=> Deoxyadenosine + Orthophosphate (R02088, EC 3.1.3.5). Catalysed by 5'/3'-nucleotidase: surE.
